Organism: Rattus norvegicus
Category: Metabolite Pathway / Metabolic
Propagated by homology from SM

Description:
Phosphatidylethanolamines (PE) are a class of phospholipids that incorporate a phosphoric acid headgroup into a diacylglycerol backbone. They are the second most abundant phospholipid in eukaryotic cell membranes, and contrary to phosphatidylcholine, it is concentrated with phosphatidylserine in the cell membrane's inner leaflet. In the visualization, all enzymes that are dark green in colour are membrane-localized. The first pathway synthesizes phosphatidylethanolamine from ethanolamine via the Kennedy pathway. First, the cytosol-localized enzyme choline/ethanolamine kinase catalyzes the conversion of choline into phosphocholine. Second, choline-phosphate cytidylyltransferase, localized to the endoplasmic reticulum membrane, catalyzes the conversion of phosphocholine to CDP-choline. Last, choline/ethanolaminephosphotransferase catalyzes phosphatidylcholine biosynthesis from CDP-choline. It requires either magnesium or manganese ions as cofactors. Phosphatidylethanolamine is also synthesized from phosphatidylserine at the mitochondrial inner membrane by phosphatidylserine decarboxylase. Phosphatidylserine, itself, is synthesized using a base-exchange reaction with phosphatidylcholine. This reaction is catalyzed by phosphatidylserine synthase which is located in the endoplasmic reticulum membrane.

Reactions and transport:
1. PC(18:1(9Z)/18:2(9Z,12Z)) + L-Serine => Choline + PS(18:1(9Z)/18:2(9Z,12Z)); enzyme: Phosphatidylserine synthase 1 (Ptdss1); EC 2.7.8.-
2. Transport: PS(18:1(9Z)/18:2(9Z,12Z)) [Endoplasmic Reticulum Membrane] => PS(18:1(9Z)/18:2(9Z,12Z)) [Mitochondrial Inner Membrane]
3. PS(18:1(9Z)/18:2(9Z,12Z)) => Carbon dioxide + PE(18:1(9Z)/18:2(9Z,12Z)); enzyme: Phosphatidylserine decarboxylase proenzyme, mitochondrial (Pisd)
4. Transport: PE(18:1(9Z)/18:2(9Z,12Z)) [Endoplasmic Reticulum Membrane] => PE(18:1(9Z)/18:2(9Z,12Z)) [Mitochondrial Inner Membrane]
5. Ethanolamine + Adenosine triphosphate => Adenosine diphosphate + Hydrogen Ion + O-Phosphoethanolamine; enzyme: Choline/ethanolamine kinase (Chka); EC 2.7.1.82
6. Cytidine triphosphate + O-Phosphoethanolamine => CDP-Ethanolamine + Pyrophosphate; enzyme: Ethanolamine-phosphate cytidylyltransferase (Pcyt2); EC 2.7.7.14
7. CDP-Ethanolamine + DG(18:1(9Z)/18:2(9Z,12Z)/0:0) => Cytidine monophosphate + PE(18:1(9Z)/18:2(9Z,12Z)); enzyme: Cholinephosphotransferase 1 (Chpt1)

Linked pathways:
Phosphatidylcholine Biosynthesis via PC(18:1(9Z)/18:2(9Z,12Z))

Proteins:
Phosphatidylserine decarboxylase proenzyme, mitochondrial (Pisd, D3ZAW2); Phosphatidylserine synthase 1 (Ptdss1, Q5PQL5); Ethanolamine-phosphate cytidylyltransferase (Pcyt2, O88637); Choline kinase alpha (Chka, Q01134); Cholinephosphotransferase 1 (Chpt1, Q66H21)

Metabolites:
Adenosine diphosphate; Adenosine triphosphate; CDP-Ethanolamine; Carbon dioxide; Choline; Cytidine monophosphate; Cytidine triphosphate; DG(18:1(9Z)/18:2(9Z,12Z)/0:0); Ethanolamine; Hydrogen Ion; L-Serine; O-Phosphoethanolamine; PC(18:1(9Z)/18:2(9Z,12Z)); PE(18:1(9Z)/18:2(9Z,12Z)); PS(18:1(9Z)/18:2(9Z,12Z)); Pyrophosphate

References:
PMID 15057822, PMID 15632090, PMID 22673903, PMID 15489334, PMID 6862014, PMID 2618245

Pathway: Phosphatidylethanolamine Biosynthesis PE(18:1(9Z)/18:2(9Z,12Z)) (SMP0087663, PW088682)